One subsystem of AGORA2 Helicobacter pylori HP260Bi, a genome-scale metabolic model of Helicobacter pylori HP260Bi, version 2.01: 148 reactions and 31 genes.
Reactions are grouped by the subsystem they have in other AGORA2 strains.

- S-Adenosyl-L-homocysteine + H2O => Adenine + S-Ribosyl-L-homocysteine in the cytoplasm. S-adenosylhomocysteine nucleosidase (EC 3.2.2.9), no gene assigned.
- 14-methyl-hexa-decanoyl-ACP + CoA <=> acyl carrier protein + fa12coa,Anteiso-C17:0 CoA Anteisoheptadecanoyl-CoA in the cytoplasm. 14-methyl-hexa-decanoyl-ACP[acyl-carrier-protein] transferase (EC 2.3.1.180), encoded by HMPREF1452_RS04890 or WP_001199008.1.
- 2-methylbutanoyl-CoA(4-) + acyl carrier protein <=> 2-methylbutanoyl-ACP,2-methylbutyryl-ACP + CoA in the cytoplasm. 2-methylbutanoyl-CoA[acyl-carrier-protein] transferase (EC 2.3.1.180), encoded by HMPREF1452_RS04890 or WP_001199008.1.
- 12-methyl-tetra-decanoyl-ACP + CoA <=> acyl carrier protein + fa4coa,Anteiso-C15:0 CoA Anteisopentadecanoyl-CoA in the cytoplasm. 12-methyl-tetra-decanoyl-ACP[acyl-carrier-protein] transferase (EC 2.3.1.180), encoded by WP_001199008.1 or HMPREF1452_RS04890.
- acyl carrier protein + isobutyryl-CoA(4-) <=> 2-methylpropionyl-ACP,isobutyryl-ACP + CoA in the cytoplasm. 2-methylpropionyl-CoA[acyl-carrier-protein] transferase (EC 2.3.1.180), encoded by WP_001199008.1 or HMPREF1452_RS04890.
- 14-methyl-pentadecanoyl-ACP + CoA <=> acyl carrier protein + fa6coa,Iso-C16:0 CoA Isohexadecanoyl-CoA in the cytoplasm. 14-methyl-pentadecanoyl-ACP[acyl-carrier-protein] transferase (EC 2.3.1.180), encoded by HMPREF1452_RS04890 or WP_001199008.1.
- 15-methyl-hexa-decanoyl-ACP + CoA <=> acyl carrier protein + fa11coa, Iso-C17:0 CoA Isoheptadecanoyl-CoA in the cytoplasm. 15-methyl-hexa-decanoyl-ACP[acyl-carrier-protein] transferase (EC 2.3.1.180), encoded by HMPREF1452_RS04890 or WP_001199008.1.
- 13-methyl-tetra-decanoyl-ACP + CoA <=> acyl carrier protein + fa3coa,Iso-C15:0 CoA Isopentadecanoyl-CoA in the cytoplasm. 13-methyl-tetra-decanoyl-ACP[acyl-carrier-protein] transferase (EC 2.3.1.180), encoded by WP_001199008.1 or HMPREF1452_RS04890.
- 12-methyl-tridecanoyl-ACP + CoA <=> acyl carrier protein + fa1coa,Iso-C14:0 CoA Isotetradecanoyl-CoA in the cytoplasm. 12-methyl-tridecanoyl-ACP[acyl-carrier-protein] transferase (EC 2.3.1.180), encoded by HMPREF1452_RS04890 or WP_001199008.1.
- acyl carrier protein + Isovaleryl-CoA <=> 3-methylbutanoyl-ACP,isovaleryl-ACP + CoA in the cytoplasm. 3-methylbutanoyl-CoA[acyl-carrier-protein] transferase (EC 2.3.1.180), encoded by WP_001199008.1 or HMPREF1452_RS04890.
- acyl carrier protein + Malonyl-CoA => CoA + Malonyl-[acyl-carrier protein] in the cytoplasm. Malonyl CoAacyl carrier protein S malonyltransferase, encoded by HMPREF1452_RS04890 or WP_001199008.1.
- CoA + Palmitoyl-ACP (n-C16:0ACP) <=> acyl carrier protein + Palmitoyl-CoA (n-C16:0CoA) in the cytoplasm. hexadecanoyl-ACP[acyl-carrier-protein] transferase (EC 2.3.1.180), encoded by HMPREF1452_RS04890 or WP_001199008.1.
- CoA + Octadecanoyl-ACP (n-C18:0ACP) <=> acyl carrier protein + Stearoyl-CoA (n-C18:0CoA) in the cytoplasm. stearyl-ACP[acyl-carrier-protein] transferase (EC 2.3.1.180), encoded by WP_001199008.1 or HMPREF1452_RS04890.
- CoA + Myristoyl-ACP (n-C14:0ACP) <=> acyl carrier protein + Tetradecanoyl-CoA (n-C14:0CoA) in the cytoplasm. tetradecanoyl-ACP[acyl-carrier-protein] transferase (EC 2.3.1.180), encoded by WP_001199008.1 or HMPREF1452_RS04890.
- 1-tetradecanoyl-sn-glycerol 3-phosphate + Tetradecanoyl-CoA (n-C14:0CoA) => CoA + 1,2-ditetradecanoyl-sn-glycerol 3-phosphate in the cytoplasm. myristoyl-1-acylglycerol-3-phosphate O-acyltransferase (EC 2.3.1.51), encoded by HMPREF1452_RS09060.
- CTP + H+ + 1,2-ditetradecanoyl-sn-glycerol 3-phosphate => CDP-1,2-ditetradecanoylglycerol + Diphosphate in the cytoplasm. CDP-diacylglycerol synthetase (n-C14:0) (EC 2.7.7.41), encoded by HMPREF1452_RS08925 or WP_001936470.1.
- CDP-1,2-ditetradecanoylglycerol + H2O => CMP + 2 H+ + 1,2-ditetradecanoyl-sn-glycerol 3-phosphate in the cytoplasm. CDP-Diacylglycerol pyrophostatase (n-C14:0) (EC 3.6.1.26), encoded by HMPREF1452_RS09550.
- CDP-1,2-ditetradecanoylglycerol + Glycerol 3-phosphate => CMP + H+ + Phosphatidylglycerophosphate (ditetradecanoyl, n-C14:0) in the cytoplasm. Phosphatidylglycerol synthase (n-C14:0) (EC 2.7.8.5), encoded by HMPREF1452_RS0102180 or WP_000866197.1.
- H2O + Phosphatidylglycerophosphate (ditetradecanoyl, n-C14:0) => Phosphatidylglycerol (ditetradecanoyl, n-C14:0) + phosphate in the cytoplasm. phosphatidylglycerol phosphate phosphatase (n-C14:0) (EC 3.1.3.27), encoded by WP_001938706.1 or HMPREF1452_RS08170.
- 2 Phosphatidylglycerol (ditetradecanoyl, n-C14:0) <=> cardiolipin (tetratetradecanoyl, n-C14:0) + Glycerol in the cytoplasm. myristoyl-cardiolipin synthase (EC 2.7.8.-), encoded by HMPREF1452_RS04095.
- 2 Phosphatidylglycerol (dihexadecanoyl, n-C16:0) <=> cardiolipin (tetrahexadecanoyl, n-C16:0) + Glycerol in the cytoplasm. palmitoyl-cardiolipin synthase (EC 2.7.8.-), encoded by HMPREF1452_RS04095.
- 2 Phosphatidylglycerol (dioctadecanoyl, n-C18:0) <=> cardiolipin (tetraoctadecanoyl, n-C18:0) + Glycerol in the cytoplasm. stearoyl-cardiolipin synthase (EC 2.7.8.-), encoded by HMPREF1452_RS04095.
- 2 Phosphatidylglycerol (12-methyl-tetradecanoyl, anteiso-C15) <=> cardiolipin (12-methyl-tetradecanoyl, anteiso-C15) + Glycerol in the cytoplasm. anteisopentadecanoyl-cardiolipin synthase (EC 2.7.8.-), encoded by HMPREF1452_RS04095.
- 2 Phosphatidylglycerol (14-methyl-hexadecanoyl, anteiso-C17) <=> cardiolipin (14-methyl-hexadecanoyl, anteiso-C17) + Glycerol in the cytoplasm. anteisoheptadecanoyl-cardiolipin synthase (EC 2.7.8.-), encoded by HMPREF1452_RS04095.
- 2 Phosphatidylglycerol (12-methyltridecanoyl, iso-C14) <=> cardiolipin (12-methyl-tridecanoyl, iso-C14) + Glycerol in the cytoplasm. isotetradecanoyl-cardiolipin synthase (EC 2.7.8.-), encoded by HMPREF1452_RS04095.
- 2 Phosphatidylglycerol (13-methyltetradecanoyl, iso-C15) <=> cardiolipin (13-methyl-tetradecanoyl, iso-C15) + Glycerol in the cytoplasm. isopentadecanoyl-cardiolipin synthase (EC 2.7.8.-), encoded by HMPREF1452_RS04095.
- 2 Phosphatidylglycerol (14-methylpentadecanoyl, iso-C16) <=> cardiolipin (14-methyl-pentadecanoyl, iso-C16) + Glycerol in the cytoplasm. isohexadecanoyl-cardiolipin synthase (EC 2.7.8.-), encoded by HMPREF1452_RS04095.
- 2 Phosphatidylglycerol (15-methyl-hexadecanoyl, iso-C17) <=> cardiolipin (15-methyl-hexadecanoyl, iso-C17) + Glycerol in the cytoplasm. isoheptadecanoyl-cardiolipin synthase (EC 2.7.8.-), encoded by HMPREF1452_RS04095.
- CDP-1,2-ditetradecanoylglycerol + L-serine => CMP + H+ + phosphatidylserine (ditetradecanoyl, n-C14:0) in the cytoplasm. Phosphatidylserine syntase (n-C14:0) (EC 2.7.8.8), encoded by HMPREF1452_RS07210 or WP_001122212.1.
- H+ + phosphatidylserine (ditetradecanoyl, n-C14:0) => CO2 + phosphatidylethanolamine (ditetradecanoyl, n-C14:0) in the cytoplasm. Phosphatidylserine decarboxylase (n-C14:0) (EC 4.1.1.65), encoded by WP_001953544.1.
- 1-octadecanoyl-sn-glycerol 3-phosphate + Stearoyl-CoA (n-C18:0CoA) => CoA + 1,2-dioctadecanoyl-sn-glycerol 3-phosphate in the cytoplasm. stearoyl-1-acylglycerol-3-phosphate O-acyltransferase (EC 2.3.1.51), encoded by HMPREF1452_RS09060.
- CTP + H+ + 1,2-dioctadecanoyl-sn-glycerol 3-phosphate => CDP-1,2-dioctadecanoylglycerol + Diphosphate in the cytoplasm. CDP-diacylglycerol synthetase (n-C18:0) (EC 2.7.7.41), encoded by WP_001936470.1 or HMPREF1452_RS08925.
- CDP-1,2-dioctadecanoylglycerol + H2O => CMP + 2 H+ + 1,2-dioctadecanoyl-sn-glycerol 3-phosphate in the cytoplasm. CDP-Diacylglycerol pyrophostatase (n-C18:0) (EC 3.6.1.26), encoded by HMPREF1452_RS09550.
- CDP-1,2-dioctadecanoylglycerol + Glycerol 3-phosphate => CMP + H+ + Phosphatidylglycerophosphate (dioctadecanoyl, n-C18:0) in the cytoplasm. Phosphatidylglycerol synthase (n-C18:0) (EC 2.7.8.5), encoded by WP_000866197.1 or HMPREF1452_RS0102180.
- H2O + Phosphatidylglycerophosphate (dioctadecanoyl, n-C18:0) => Phosphatidylglycerol (dioctadecanoyl, n-C18:0) + phosphate in the cytoplasm. phosphatidylglycerol phosphate phosphatase (n-C18:0) (EC 3.1.3.27), encoded by HMPREF1452_RS08170 or WP_001938706.1.
- CDP-1,2-dioctadecanoylglycerol + L-serine => CMP + H+ + phosphatidylserine (dioctadecanoyl, n-C18:0) in the cytoplasm. Phosphatidylserine syntase (n-C18:0) (EC 2.7.8.8), encoded by WP_001122212.1 or HMPREF1452_RS07210.
- H+ + phosphatidylserine (dioctadecanoyl, n-C18:0) => CO2 + phosphatidylethanolamine (dioctadecanoyl, n-C18:0) in the cytoplasm. Phosphatidylserine decarboxylase (n-C18:0) (EC 4.1.1.65), encoded by WP_001953544.1.
- 1-hexadecanoyl-sn-glycerol 3-phosphate + Palmitoyl-CoA (n-C16:0CoA) => CoA + 1,2-dihexadecanoyl-sn-glycerol 3-phosphate in the cytoplasm. palmitoyl-1-acylglycerol-3-phosphate O-acyltransferase (EC 2.3.1.51), encoded by HMPREF1452_RS09060.
- CTP + H+ + 1,2-dihexadecanoyl-sn-glycerol 3-phosphate => CDP-1,2-dihexadecanoylglycerol + Diphosphate in the cytoplasm. CDP-diacylglycerol synthetase (n-C16:0) (EC 2.7.7.41), encoded by WP_001936470.1 or HMPREF1452_RS08925.
- CDP-1,2-dihexadecanoylglycerol + H2O => CMP + 2 H+ + 1,2-dihexadecanoyl-sn-glycerol 3-phosphate in the cytoplasm. CDP-Diacylglycerol pyrophostatase (n-C16:0) (EC 3.6.1.26), encoded by HMPREF1452_RS09550.
- CDP-1,2-dihexadecanoylglycerol + Glycerol 3-phosphate => CMP + H+ + Phosphatidylglycerophosphate (dihexadecanoyl, n-C16:0) in the cytoplasm. Phosphatidylglycerol synthase (n-C16:0) (EC 2.7.8.5), encoded by HMPREF1452_RS0102180 or WP_000866197.1.
- H2O + Phosphatidylglycerophosphate (dihexadecanoyl, n-C16:0) => Phosphatidylglycerol (dihexadecanoyl, n-C16:0) + phosphate in the cytoplasm. phosphatidylglycerol phosphate phosphatase (n-C16:0) (EC 3.1.3.27), encoded by HMPREF1452_RS08170 or WP_001938706.1.
- CDP-1,2-dihexadecanoylglycerol + L-serine => CMP + H+ + phosphatidylserine (dihexadecanoyl, n-C16:0) in the cytoplasm. Phosphatidylserine syntase (n-C16:0) (EC 2.7.8.8), encoded by WP_001122212.1 or HMPREF1452_RS07210.
- H+ + phosphatidylserine (dihexadecanoyl, n-C16:0) => CO2 + phosphatidylethanolamine (dihexadecanoyl, n-C16:0) in the cytoplasm. Phosphatidylserine decarboxylase (n-C16:0) (EC 4.1.1.65), encoded by WP_001953544.1.
- 1-isotetradecanoyl-sn-glycerol 3-phosphate (12-methyl-tridecanoyl, iso-C14) + fa1coa,Iso-C14:0 CoA Isotetradecanoyl-CoA => CoA + H+ + 1,2-diisotetradecanoyl-sn-glycerol 3-phosphate (12-methyl-tridecanoyl, iso-C14) in the cytoplasm. isotetradecanoyl-1-acylglycerol-3-phosphate O-acyltransferase (EC 2.3.1.51), encoded by HMPREF1452_RS09060.
- CTP + H+ + 1,2-diisotetradecanoyl-sn-glycerol 3-phosphate (12-methyl-tridecanoyl, iso-C14) => CDP-1,2-diisotetradecanoylglycerol (12-methyl-tridecanoyl, iso-C14) + Diphosphate in the cytoplasm. isotetradecanoyl-phosphatidate cytidylyltransferase (EC 2.7.7.41), encoded by HMPREF1452_RS08925 or WP_001936470.1.
- CDP-1,2-diisotetradecanoylglycerol (12-methyl-tridecanoyl, iso-C14) + Glycerol 3-phosphate => CMP + H+ + Phosphatidylglycerophosphate (12-methyltridecanoyl, iso-C14) in the cytoplasm. isotetradecanoyl-CDPdiacylglycerolsn-glycerol-3-phosphate 3-phosphatidyltransferase (EC 2.7.8.5), encoded by WP_000866197.1 or HMPREF1452_RS0102180.
- H2O + Phosphatidylglycerophosphate (12-methyltridecanoyl, iso-C14) => Phosphatidylglycerol (12-methyltridecanoyl, iso-C14) + phosphate in the cytoplasm. isotetradecanoyl-Phosphatidylglycerophosphate phosphohydrolase (EC 3.1.3.27), encoded by HMPREF1452_RS08170 or WP_001938706.1.
- CDP-1,2-diisotetradecanoylglycerol (12-methyl-tridecanoyl, iso-C14) + L-serine => CMP + H+ + Phosphatidylserine (12-methyl-tridecanoyl, iso-C14) in the cytoplasm. isotetradecanoyl-CDPdiacylglycerol-serine O-phosphatidyltransferase (EC 2.7.8.8), encoded by HMPREF1452_RS07210 or WP_001122212.1.
- H+ + Phosphatidylserine (12-methyl-tridecanoyl, iso-C14) => CO2 + Phosphatidylethanolamine (12-methyl-tridecanoyl, iso-C14) in the cytoplasm. isotetradecanoyl-phosphatidylserine decarboxylase (EC 4.1.1.65), encoded by WP_001953544.1.
- Glycerol 3-phosphate + H+ + fa1coa,Iso-C14:0 CoA Isotetradecanoyl-CoA => 1-isotetradecanoyl-sn-glycerol 3-phosphate (12-methyl-tridecanoyl, iso-C14) + CoA in the cytoplasm. isotetradecanoyl-glycerol-3-phosphate O-acyltransferase (EC 2.3.1.15), encoded by WP_001877123.1 or (HMPREF1452_RS08855 and HMPREF1452_RS06045).
- 1-isopentadecanoyl-sn-glycerol 3-phosphate (13-methyl-tetradecanoyl, iso-C15) + fa3coa,Iso-C15:0 CoA Isopentadecanoyl-CoA => CoA + H+ + 1,2-diisopentadecanoyl-sn-glycerol 3-phosphate (13-methyl-tetradecanoyl, iso-C15) in the cytoplasm. isopentadecanoyl-1-acylglycerol-3-phosphate O-acyltransferase (EC 2.3.1.51), encoded by HMPREF1452_RS09060.
- CTP + H+ + 1,2-diisopentadecanoyl-sn-glycerol 3-phosphate (13-methyl-tetradecanoyl, iso-C15) => CDP-1,2-diisopentadecanoylglycerol (13-methyl-tetradecanoyl, iso-C15) + Diphosphate in the cytoplasm. isopentadecanoyl-phosphatidate cytidylyltransferase (EC 2.7.7.41), encoded by HMPREF1452_RS08925 or WP_001936470.1.
- CDP-1,2-diisopentadecanoylglycerol (13-methyl-tetradecanoyl, iso-C15) + Glycerol 3-phosphate => CMP + H+ + Phosphatidylglycerophosphate (13-methyltetradecanoyl, iso-C15) in the cytoplasm. isopentadecanoyl-CDPdiacylglycerolsn-glycerol-3-phosphate 3-phosphatidyltransferase (EC 2.7.8.5), encoded by WP_000866197.1 or HMPREF1452_RS0102180.
- H2O + Phosphatidylglycerophosphate (13-methyltetradecanoyl, iso-C15) => Phosphatidylglycerol (13-methyltetradecanoyl, iso-C15) + phosphate in the cytoplasm. isopentadecanoyl-Phosphatidylglycerophosphate phosphohydrolase (EC 3.1.3.27), encoded by WP_001938706.1 or HMPREF1452_RS08170.
- CDP-1,2-diisopentadecanoylglycerol (13-methyl-tetradecanoyl, iso-C15) + L-serine => CMP + H+ + Phosphatidylserine (13-methyl-tetradecanoyl, iso-C15) in the cytoplasm. isopentadecanoyl-CDPdiacylglycerol-serine O-phosphatidyltransferase (EC 2.7.8.8), encoded by WP_001122212.1 or HMPREF1452_RS07210.
- H+ + Phosphatidylserine (13-methyl-tetradecanoyl, iso-C15) => CO2 + Phosphatidylethanolamine (13-methyl-tetradecanoyl, iso-C15) in the cytoplasm. isopentadecanoyl-phosphatidylserine decarboxylase (EC 4.1.1.65), encoded by WP_001953544.1.
- Glycerol 3-phosphate + H+ + fa3coa,Iso-C15:0 CoA Isopentadecanoyl-CoA => 1-isopentadecanoyl-sn-glycerol 3-phosphate (13-methyl-tetradecanoyl, iso-C15) + CoA in the cytoplasm. isopentadecanoyl-glycerol-3-phosphate O-acyltransferase (EC 2.3.1.15), encoded by WP_001877123.1 or (HMPREF1452_RS08855 and HMPREF1452_RS06045).
- 1-isoheptadecanoyl-sn-glycerol 3-phosphate (15-methyl-hexadecanoyl, iso-C17) + fa11coa, Iso-C17:0 CoA Isoheptadecanoyl-CoA => CoA + 1,2-diisoheptadecanoyl-sn-glycerol 3-phosphate (15-methyl-hexadecanoyl, iso-C17) in the cytoplasm. isoheptadecanoyl-1-acylglycerol-3-phosphate O-acyltransferase (EC 2.3.1.51), encoded by HMPREF1452_RS09060.
- CTP + H+ + 1,2-diisoheptadecanoyl-sn-glycerol 3-phosphate (15-methyl-hexadecanoyl, iso-C17) => CDP-1,2-diisoheptadecanoylglycerol (15-methyl-hexadecanoyl, iso-C17) + Diphosphate in the cytoplasm. isoheptadecanoyl-phosphatidate cytidylyltransferase (EC 2.7.7.41), encoded by HMPREF1452_RS08925 or WP_001936470.1.
- CDP-1,2-diisoheptadecanoylglycerol (15-methyl-hexadecanoyl, iso-C17) + Glycerol 3-phosphate => CMP + H+ + Phosphatidylglycerophosphate (15-methyl-hexadecanoyl, iso-C17) in the cytoplasm. isoheptadecanoyl-CDPdiacylglycerolsn-glycerol-3-phosphate 3-phosphatidyltransferase (EC 2.7.8.5), encoded by HMPREF1452_RS0102180 or WP_000866197.1.
- H2O + Phosphatidylglycerophosphate (15-methyl-hexadecanoyl, iso-C17) => Phosphatidylglycerol (15-methyl-hexadecanoyl, iso-C17) + phosphate in the cytoplasm. isoheptadecanoyl-Phosphatidylglycerophosphate phosphohydrolase (EC 3.1.3.27), encoded by HMPREF1452_RS08170 or WP_001938706.1.
- CDP-1,2-diisoheptadecanoylglycerol (15-methyl-hexadecanoyl, iso-C17) + L-serine => CMP + H+ + Phosphatidylserine (15-methyl-hexadecanoyl, iso-C17) in the cytoplasm. isoheptadecanoyl-CDPdiacylglycerol-serine O-phosphatidyltransferase (EC 2.7.8.8), encoded by HMPREF1452_RS07210 or WP_001122212.1.
- H+ + Phosphatidylserine (15-methyl-hexadecanoyl, iso-C17) => CO2 + Phosphatidylethanolamine (15-methyl-hexadecanoyl, iso-C17) in the cytoplasm. isoheptadecanoyl-phosphatidylserine decarboxylase (EC 4.1.1.65), encoded by WP_001953544.1.
- Glycerol 3-phosphate + fa11coa, Iso-C17:0 CoA Isoheptadecanoyl-CoA => 1-isoheptadecanoyl-sn-glycerol 3-phosphate (15-methyl-hexadecanoyl, iso-C17) + CoA in the cytoplasm. isoheptadecanoyl-glycerol-3-phosphate O-acyltransferase (EC 2.3.1.15), encoded by WP_001877123.1 or (HMPREF1452_RS06045 and HMPREF1452_RS08855).
- 1-isohexadecanoyl-sn-glycerol 3-phosphate (14-methyl-pentadecanoyl, iso-C16) + fa6coa,Iso-C16:0 CoA Isohexadecanoyl-CoA => CoA + H+ + 1,2-diisohexadecanoyl-sn-glycerol 3-phosphate (14-methyl-pentadecanoyl, iso-C16) in the cytoplasm. isohexadecanoyl-1-acylglycerol-3-phosphate O-acyltransferase (EC 2.3.1.51), encoded by HMPREF1452_RS09060.
- CTP + H+ + 1,2-diisohexadecanoyl-sn-glycerol 3-phosphate (14-methyl-pentadecanoyl, iso-C16) => CDP-1,2-diisohexadecanoylglycerol (14-methyl-pentadecanoyl, iso-C16) + Diphosphate in the cytoplasm. isohexadecanoyl-phosphatidate cytidylyltransferase (EC 2.7.7.41), encoded by WP_001936470.1 or HMPREF1452_RS08925.
- CDP-1,2-diisohexadecanoylglycerol (14-methyl-pentadecanoyl, iso-C16) + Glycerol 3-phosphate => CMP + H+ + Phosphatidylglycerophosphate (14-methylpentadecanoyl, iso-C16) in the cytoplasm. isohexadecanoyl-CDPdiacylglycerolsn-glycerol-3-phosphate 3-phosphatidyltransferase (EC 2.7.8.5), encoded by WP_000866197.1 or HMPREF1452_RS0102180.
- H2O + Phosphatidylglycerophosphate (14-methylpentadecanoyl, iso-C16) => Phosphatidylglycerol (14-methylpentadecanoyl, iso-C16) + phosphate in the cytoplasm. isohexadecanoyl-Phosphatidylglycerophosphate phosphohydrolase (EC 3.1.3.27), encoded by WP_001938706.1 or HMPREF1452_RS08170.
- CDP-1,2-diisohexadecanoylglycerol (14-methyl-pentadecanoyl, iso-C16) + L-serine => CMP + H+ + Phosphatidylserine (14-methyl-pentadecanoyl, iso-C16) in the cytoplasm. isohexadecanoyl-CDPdiacylglycerol-serine O-phosphatidyltransferase (EC 2.7.8.8), encoded by HMPREF1452_RS07210 or WP_001122212.1.
- H+ + Phosphatidylserine (14-methyl-pentadecanoyl, iso-C16) => CO2 + Phosphatidylethanolamine (14-methyl-pentadecanoyl, iso-C16) in the cytoplasm. isohexadecanoyl-phosphatidylserine decarboxylase (EC 4.1.1.65), encoded by WP_001953544.1.
- Glycerol 3-phosphate + H+ + fa6coa,Iso-C16:0 CoA Isohexadecanoyl-CoA => 1-isohexadecanoyl-sn-glycerol 3-phosphate (14-methyl-pentadecanoyl, iso-C16) + CoA in the cytoplasm. isohexadecanoyl-glycerol-3-phosphate O-acyltransferase (EC 2.3.1.15), encoded by WP_001877123.1 or (HMPREF1452_RS08855 and HMPREF1452_RS06045).
- 1-anteisopentadecanoyl-sn-glycerol 3-phosphate (12-methyl-tetradecanoyl, anteiso-C15) + fa4coa,Anteiso-C15:0 CoA Anteisopentadecanoyl-CoA => CoA + H+ + 1,2-dianteisopentadecanoyl-sn-glycerol 3-phosphate (12-methyl-tetradecanoyl, anteiso-C15) in the cytoplasm. anteisopentadecanoyl-1-acylglycerol-3-phosphate O-acyltransferase (EC 2.3.1.51), encoded by HMPREF1452_RS09060.
- CTP + H+ + 1,2-dianteisopentadecanoyl-sn-glycerol 3-phosphate (12-methyl-tetradecanoyl, anteiso-C15) => CDP-1,2-dianteisopentadecanoylglycerol (12-methyl-tetradecanoyl, anteiso-C15) + Diphosphate in the cytoplasm. anteisopentadecanoyl-phosphatidate cytidylyltransferase (EC 2.7.7.41), encoded by HMPREF1452_RS08925 or WP_001936470.1.
- CDP-1,2-dianteisopentadecanoylglycerol (12-methyl-tetradecanoyl, anteiso-C15) + Glycerol 3-phosphate => CMP + H+ + Phosphatidylglycerophosphate (12-methyl-tetradecanoyl, anteiso-C15) in the cytoplasm. anteisopentadecanoyl-CDPdiacylglycerolsn-glycerol-3-phosphate 3-phosphatidyltransferase (EC 2.7.8.5), encoded by HMPREF1452_RS0102180 or WP_000866197.1.
- H2O + Phosphatidylglycerophosphate (12-methyl-tetradecanoyl, anteiso-C15) => Phosphatidylglycerol (12-methyl-tetradecanoyl, anteiso-C15) + phosphate in the cytoplasm. anteisopentadecanoyl-Phosphatidylglycerophosphate phosphohydrolase (EC 3.1.3.27), encoded by WP_001938706.1 or HMPREF1452_RS08170.
- CDP-1,2-dianteisopentadecanoylglycerol (12-methyl-tetradecanoyl, anteiso-C15) + L-serine => CMP + H+ + Phosphatidylserine (12-methyl-tetradecanoyl, anteiso-C15) in the cytoplasm. anteisopentadecanoyl-CDPdiacylglycerol-serine O-phosphatidyltransferase (EC 2.7.8.8), encoded by HMPREF1452_RS07210 or WP_001122212.1.
- H+ + Phosphatidylserine (12-methyl-tetradecanoyl, anteiso-C15) => CO2 + Phosphatidylethanolamine (12-methyl-tetradecanoyl, anteiso-C15) in the cytoplasm. anteisopentadecanoyl-phosphatidylserine decarboxylase (EC 4.1.1.65), encoded by WP_001953544.1.
- fa4coa,Anteiso-C15:0 CoA Anteisopentadecanoyl-CoA + Glycerol 3-phosphate + H+ => 1-anteisopentadecanoyl-sn-glycerol 3-phosphate (12-methyl-tetradecanoyl, anteiso-C15) + CoA in the cytoplasm. anteisopentadecanoyl-glycerol-3-phosphate O-acyltransferase (EC 2.3.1.15), encoded by WP_001877123.1 or (HMPREF1452_RS08855 and HMPREF1452_RS06045).
- 1-anteisoheptadecanoyl-sn-glycerol 3-phosphate (14-methyl-hexadecanoyl, anteiso-C17) + fa12coa,Anteiso-C17:0 CoA Anteisoheptadecanoyl-CoA => CoA + 1,2-dianteisoheptadecanoyl-sn-glycerol 3-phosphate (14-methyl-hexadecanoyl, anteiso-C17) in the cytoplasm. anteisoheptadecanoyl-1-acylglycerol-3-phosphate O-acyltransferase (EC 2.3.1.51), encoded by HMPREF1452_RS09060.
- CTP + H+ + 1,2-dianteisoheptadecanoyl-sn-glycerol 3-phosphate (14-methyl-hexadecanoyl, anteiso-C17) => CDP-1,2-dianteisoheptadecanoylglycerol (14-methyl-hexadecanoyl, anteiso-C17) + Diphosphate in the cytoplasm. anteisoheptadecanoyl-phosphatidate cytidylyltransferase (EC 2.7.7.41), encoded by HMPREF1452_RS08925 or WP_001936470.1.
- CDP-1,2-dianteisoheptadecanoylglycerol (14-methyl-hexadecanoyl, anteiso-C17) + Glycerol 3-phosphate => CMP + H+ + Phosphatidylglycerophosphate (14-methyl-hexadecanoyl, anteiso-C17) in the cytoplasm. anteisoheptadecanoyl-CDPdiacylglycerolsn-glycerol-3-phosphate 3-phosphatidyltransferase (EC 2.7.8.5), encoded by HMPREF1452_RS0102180 or WP_000866197.1.
- H2O + Phosphatidylglycerophosphate (14-methyl-hexadecanoyl, anteiso-C17) => Phosphatidylglycerol (14-methyl-hexadecanoyl, anteiso-C17) + phosphate in the cytoplasm. anteisoheptadecanoyl-Phosphatidylglycerophosphate phosphohydrolase (EC 3.1.3.27), encoded by HMPREF1452_RS08170 or WP_001938706.1.
- CDP-1,2-dianteisoheptadecanoylglycerol (14-methyl-hexadecanoyl, anteiso-C17) + L-serine => CMP + H+ + Phosphatidylserine (14-methyl-hexadecanoyl, anteiso-C17) in the cytoplasm. anteisoheptadecanoyl-CDPdiacylglycerol-serine O-phosphatidyltransferase (EC 2.7.8.8), encoded by WP_001122212.1 or HMPREF1452_RS07210.
- H+ + Phosphatidylserine (14-methyl-hexadecanoyl, anteiso-C17) => CO2 + Phosphatidylethanolamine (14-methyl-hexadecanoyl, anteiso-C17) in the cytoplasm. anteisoheptadecanoyl-phosphatidylserine decarboxylase (EC 4.1.1.65), encoded by WP_001953544.1.
- fa12coa,Anteiso-C17:0 CoA Anteisoheptadecanoyl-CoA + Glycerol 3-phosphate => 1-anteisoheptadecanoyl-sn-glycerol 3-phosphate (14-methyl-hexadecanoyl, anteiso-C17) + CoA in the cytoplasm. anteisoheptadecanoyl-glycerol-3-phosphate O-acyltransferase (EC 2.3.1.15), encoded by WP_001877123.1 or (HMPREF1452_RS08855 and HMPREF1452_RS06045).
- N-Acyl-L-amino acid + H2O <=> R total + H+ + L-2-Amino acid in the cytoplasm. N-Acyl-L-amino-acid amidohydrolase, encoded by WP_001953563.1.
- ATP + CoA + Pimelate => AMP + Pimeloyl-CoA + Diphosphate in the cytoplasm. 6-carboxyhexanoate-CoA ligase (EC 6.2.1.14), no gene assigned.
- Choline + NADP+ <=> betaine aldehyde + H+ + NADPH in the cytoplasm. Choline dehydrogenase (NADP), encoded by HMPREF1452_RS10015 or HMPREF1452_RS09705.
- 1,2-Diacyl-sn-glycerol (didodecanoyl, n-C12:0) + ATP => ADP + H+ + 1,2-didodecanoyl-sn-glycerol 3-phosphate in the cytoplasm. diacylglycerol kinase (n-C12:0) (EC 2.7.1.107), encoded by HMPREF1452_RS09310 or WP_001953714.1.
- CTP + H+ + 1,2-didodecanoyl-sn-glycerol 3-phosphate => CDP-1,2-didodecanoylglycerol + Diphosphate in the cytoplasm. CDP-diacylglycerol synthetase (n-C12:0) (EC 2.7.7.41), encoded by HMPREF1452_RS08925 or WP_001936470.1.
- CDP-1,2-didodecanoylglycerol + H2O => CMP + 2 H+ + 1,2-didodecanoyl-sn-glycerol 3-phosphate in the cytoplasm. CDP-Diacylglycerol pyrophostatase (n-C12:0) (EC 3.6.1.26), encoded by HMPREF1452_RS09550.
- CDP-1,2-didodecanoylglycerol + Glycerol 3-phosphate => CMP + H+ + Phosphatidylglycerophosphate (didodecanoyl, n-C12:0) in the cytoplasm. Phosphatidylglycerol synthase (n-C12:0) (EC 2.7.8.5), encoded by WP_000866197.1 or HMPREF1452_RS0102180.
- H2O + Phosphatidylglycerophosphate (didodecanoyl, n-C12:0) => Phosphatidylglycerol (didodecanoyl, n-C12:0) + phosphate in the cytoplasm. phosphatidylglycerol phosphate phosphatase (n-C14:0) (EC 3.1.3.27), encoded by HMPREF1452_RS08170 or WP_001938706.1.
- CDP-1,2-didodecanoylglycerol + L-serine => CMP + H+ + phosphatidylserine (didodecanoyl, n-C12:0) in the cytoplasm. Phosphatidylserine syntase (n-C12:0) (EC 2.7.8.8), encoded by WP_001122212.1 or HMPREF1452_RS07210.
- H+ + phosphatidylserine (didodecanoyl, n-C12:0) => CO2 + phosphatidylethanolamine (didodecanoyl, n-C12:0) in the cytoplasm. Phosphatidylserine decarboxylase (n-C12:0) (EC 4.1.1.65), encoded by WP_001953544.1.
- 1,2-Diacyl-sn-glycerol (ditetradecanoyl, n-C14:0) + ATP => ADP + H+ + 1,2-ditetradecanoyl-sn-glycerol 3-phosphate in the cytoplasm. diacylglycerol kinase (n-C14:0) (EC 2.7.1.107), encoded by WP_001953714.1 or HMPREF1452_RS09310.
- 1,2-Diacyl-sn-glycerol (ditetradec-7-enoyl, n-C14:1) + ATP => ADP + H+ + 1,2-ditetradec-7-enoyl-sn-glycerol 3-phosphate in the cytoplasm. diacylglycerol kinase (n-C14:1) (EC 2.7.1.107), encoded by WP_001953714.1 or HMPREF1452_RS09310.
- CTP + H+ + 1,2-ditetradec-7-enoyl-sn-glycerol 3-phosphate => CDP-1,2-ditetradec-7-enoylglycerol + Diphosphate in the cytoplasm. CDP-diacylglycerol synthetase (n-C14:1) (EC 2.7.7.41), encoded by WP_001936470.1 or HMPREF1452_RS08925.
- CDP-1,2-ditetradec-7-enoylglycerol + H2O => CMP + 2 H+ + 1,2-ditetradec-7-enoyl-sn-glycerol 3-phosphate in the cytoplasm. CDP-Diacylglycerol pyrophostatase (n-C14:1) (EC 3.6.1.26), encoded by HMPREF1452_RS09550.
- CDP-1,2-ditetradec-7-enoylglycerol + Glycerol 3-phosphate => CMP + H+ + Phosphatidylglycerophosphate (ditetradec-7-enoyl, n-C14:1) in the cytoplasm. Phosphatidylglycerol synthase (n-C14:1) (EC 2.7.8.5), encoded by HMPREF1452_RS0102180 or WP_000866197.1.
- H2O + Phosphatidylglycerophosphate (ditetradec-7-enoyl, n-C14:1) => Phosphatidylglycerol (ditetradec-7-enoyl, n-C14:1) + phosphate in the cytoplasm. phosphatidylglycerol phosphate phosphatase (n-C14:1) (EC 3.1.3.27), encoded by HMPREF1452_RS08170 or WP_001938706.1.
- CDP-1,2-ditetradec-7-enoylglycerol + L-serine => CMP + H+ + phosphatidylserine (ditetradec-7-enoyl, n-C14:1) in the cytoplasm. Phosphatidylserine syntase (n-C14:1) (EC 2.7.8.8), encoded by WP_001122212.1 or HMPREF1452_RS07210.
- H+ + phosphatidylserine (ditetradec-7-enoyl, n-C14:1) => CO2 + phosphatidylethanolamine (ditetradec-7-enoyl, n-C14:1) in the cytoplasm. Phosphatidylserine decarboxylase (n-C14:1) (EC 4.1.1.65), encoded by WP_001953544.1.
- 1,2-Diacyl-sn-glycerol (dihexadecanoyl, n-C16:0) + ATP => ADP + H+ + 1,2-dihexadecanoyl-sn-glycerol 3-phosphate in the cytoplasm. diacylglycerol kinase (n-C16:0) (EC 2.7.1.107), encoded by HMPREF1452_RS09310 or WP_001953714.1.
- 1,2-Diacyl-sn-glycerol (dihexadec-9-enoyl, n-C16:1) + ATP => ADP + H+ + 1,2-dihexadec-9-enoyl-sn-glycerol 3-phosphate in the cytoplasm. diacylglycerol kinase (n-C16:1) (EC 2.7.1.107), encoded by HMPREF1452_RS09310 or WP_001953714.1.
- CTP + H+ + 1,2-dihexadec-9-enoyl-sn-glycerol 3-phosphate => CDP-1,2-dihexadec-9-enoylglycerol + Diphosphate in the cytoplasm. CDP-diacylglycerol synthetase (n-C16:1) (EC 2.7.7.41), encoded by WP_001936470.1 or HMPREF1452_RS08925.
- CDP-1,2-dihexadec-9-enoylglycerol + H2O => CMP + 2 H+ + 1,2-dihexadec-9-enoyl-sn-glycerol 3-phosphate in the cytoplasm. CDP-Diacylglycerol pyrophostatase (n-C16:1) (EC 3.6.1.26), encoded by HMPREF1452_RS09550.
- CDP-1,2-dihexadec-9-enoylglycerol + Glycerol 3-phosphate => CMP + H+ + Phosphatidylglycerophosphate (dihexadec-9-enoyl, n-C16:1) in the cytoplasm. Phosphatidylglycerol synthase (n-C16:1) (EC 2.7.8.5), encoded by WP_000866197.1 or HMPREF1452_RS0102180.
- H2O + Phosphatidylglycerophosphate (dihexadec-9-enoyl, n-C16:1) => Phosphatidylglycerol (dihexadec-9-enoyl, n-C16:1) + phosphate in the cytoplasm. phosphatidylglycerol phosphate phosphatase (n-C16:1) (EC 3.1.3.27), encoded by WP_001938706.1 or HMPREF1452_RS08170.
- CDP-1,2-dihexadec-9-enoylglycerol + L-serine => CMP + H+ + phosphatidylserine (dihexadec-9-enoyl, n-C16:1) in the cytoplasm. Phosphatidylserine syntase (n-C16:1) (EC 2.7.8.8), encoded by HMPREF1452_RS07210 or WP_001122212.1.
- H+ + phosphatidylserine (dihexadec-9-enoyl, n-C16:1) => CO2 + phosphatidylethanolamine (dihexadec-9enoyl, n-C16:1) in the cytoplasm. Phosphatidylserine decarboxylase (n-C16:1) (EC 4.1.1.65), encoded by WP_001953544.1.
- 1,2-Diacyl-sn-glycerol (dioctadecanoyl, n-C18:0) + ATP => ADP + H+ + 1,2-dioctadecanoyl-sn-glycerol 3-phosphate in the cytoplasm. diacylglycerol kinase (n-C18:0) (EC 2.7.1.107), encoded by WP_001953714.1 or HMPREF1452_RS09310.
- 1,2-Diacyl-sn-glycerol (dioctadec-11-enoyl, n-C18:1) + ATP => ADP + H+ + 1,2-dioctadec-11-enoyl-sn-glycerol 3-phosphate in the cytoplasm. diacylglycerol kinase (n-C18:1) (EC 2.7.1.107), encoded by HMPREF1452_RS09310 or WP_001953714.1.
- CTP + H+ + 1,2-dioctadec-11-enoyl-sn-glycerol 3-phosphate => CDP-1,2-dioctadec-11-enoylglycerol + Diphosphate in the cytoplasm. CDP-diacylglycerol synthetase (n-C18:1) (EC 2.7.7.41), encoded by HMPREF1452_RS08925 or WP_001936470.1.
- CDP-1,2-dioctadec-11-enoylglycerol + H2O => CMP + 2 H+ + 1,2-dioctadec-11-enoyl-sn-glycerol 3-phosphate in the cytoplasm. CDP-Diacylglycerol pyrophostatase (n-C18:1) (EC 3.6.1.26), encoded by HMPREF1452_RS09550.
- CDP-1,2-dioctadec-11-enoylglycerol + Glycerol 3-phosphate => CMP + H+ + Phosphatidylglycerophosphate (dioctadec-11-enoyl, n-C18:1) in the cytoplasm. Phosphatidylglycerol synthase (n-C18:1) (EC 2.7.8.5), encoded by HMPREF1452_RS0102180 or WP_000866197.1.
- H2O + Phosphatidylglycerophosphate (dioctadec-11-enoyl, n-C18:1) => Phosphatidylglycerol (dioctadec-11-enoyl, n-C18:1) + phosphate in the cytoplasm. phosphatidylglycerol phosphate phosphatase (n-C18:1) (EC 3.1.3.27), encoded by WP_001938706.1 or HMPREF1452_RS08170.
- CDP-1,2-dioctadec-11-enoylglycerol + L-serine => CMP + H+ + phosphatidylserine (dioctadec-11-enoyl, n-C18:1) in the cytoplasm. Phosphatidylserine syntase (n-C18:1) (EC 2.7.8.8), encoded by WP_001122212.1 or HMPREF1452_RS07210.
- H+ + phosphatidylserine (dioctadec-11-enoyl, n-C18:1) => CO2 + phosphatidylethanolamine (dioctadec-11-enoyl, n-C18:1) in the cytoplasm. Phosphatidylserine decarboxylase (n-C18:1) (EC 4.1.1.65), encoded by WP_001953544.1.
- (2-Aminoethyl)phosphonate + CTP + H+ => CMP-2-aminoethylphosphonate + Diphosphate in the cytoplasm. Ethanolamine-Phosphate Cytidylyltransferase (EC 2.7.7.14), encoded by HMPREF1452_RS06890.
- Dodecanoyl-ACP (n-C12:0ACP) + Glycerol 3-phosphate => 1-acyl-sn-glycerol 3-phosphate(2-) + acyl carrier protein in the cytoplasm. glycerol-3-phosphate acyltransferase (C12:0) (EC 2.3.1.15), encoded by WP_001877123.1 or (HMPREF1452_RS08855 and HMPREF1452_RS06045).
- 1-acyl-sn-glycerol 3-phosphate(2-) + Dodecanoyl-ACP (n-C12:0ACP) => acyl carrier protein + 1,2-didodecanoyl-sn-glycerol 3-phosphate in the cytoplasm. 1-tetradecanoyl-sn-glycerol 3-phosphate O-acyltransferase (n-C12:0) (EC 2.3.1.51), encoded by HMPREF1452_RS09060.
- Glycerol 3-phosphate + Myristoyl-ACP (n-C14:0ACP) => 1-tetradecanoyl-sn-glycerol 3-phosphate + acyl carrier protein in the cytoplasm. glycerol-3-phosphate acyltransferase (C14:0) (EC 2.3.1.15), encoded by WP_001877123.1 or (HMPREF1452_RS06045 and HMPREF1452_RS08855).
- 1-tetradecanoyl-sn-glycerol 3-phosphate + Myristoyl-ACP (n-C14:0ACP) => acyl carrier protein + 1,2-ditetradecanoyl-sn-glycerol 3-phosphate in the cytoplasm. 1-tetradecanoyl-sn-glycerol 3-phosphate O-acyltransferase (n-C14:0) (EC 2.3.1.51), encoded by HMPREF1452_RS09060.
- Glycerol 3-phosphate + cis-tetradec-7-enoyl-[acyl-carrier protein] (n-C14:1) => 1-tetradec-7-enoyl-sn-glycerol 3-phosphate + acyl carrier protein in the cytoplasm. glycerol-3-phosphate acyltransferase (C14:1) (EC 2.3.1.15), encoded by WP_001877123.1 or (HMPREF1452_RS08855 and HMPREF1452_RS06045).
- 1-tetradec-7-enoyl-sn-glycerol 3-phosphate + cis-tetradec-7-enoyl-[acyl-carrier protein] (n-C14:1) => acyl carrier protein + 1,2-ditetradec-7-enoyl-sn-glycerol 3-phosphate in the cytoplasm. 1-tetradec-7-enoyl-sn-glycerol 3-phosphate O-acyltransferase (n-C14:1) (EC 2.3.1.51), encoded by HMPREF1452_RS09060.
- Glycerol 3-phosphate + Palmitoyl-ACP (n-C16:0ACP) => 1-hexadecanoyl-sn-glycerol 3-phosphate + acyl carrier protein in the cytoplasm. glycerol-3-phosphate acyltransferase (C16:0) (EC 2.3.1.15), encoded by WP_001877123.1 or (HMPREF1452_RS08855 and HMPREF1452_RS06045).
- 1-hexadecanoyl-sn-glycerol 3-phosphate + Palmitoyl-ACP (n-C16:0ACP) => acyl carrier protein + 1,2-dihexadecanoyl-sn-glycerol 3-phosphate in the cytoplasm. 1-hexadecanoyl-sn-glycerol 3-phosphate O-acyltransferase (n-C16:0) (EC 2.3.1.51), encoded by HMPREF1452_RS09060.
- Glycerol 3-phosphate + cis-hexadec-9-enoyl-[acyl-carrier protein] (n-C16:1) => 1-hexadec-9-enoyl-sn-glycerol 3-phosphate + acyl carrier protein in the cytoplasm. glycerol-3-phosphate acyltransferase (C16:1) (EC 2.3.1.15), encoded by WP_001877123.1 or (HMPREF1452_RS06045 and HMPREF1452_RS08855).
- 1-hexadec-9-enoyl-sn-glycerol 3-phosphate + cis-hexadec-9-enoyl-[acyl-carrier protein] (n-C16:1) => acyl carrier protein + 1,2-dihexadec-9-enoyl-sn-glycerol 3-phosphate in the cytoplasm. 1-hexadec-7-enoyl-sn-glycerol 3-phosphate O-acyltransferase (n-C16:1) (EC 2.3.1.51), encoded by HMPREF1452_RS09060.
- Glycerol 3-phosphate + Octadecanoyl-ACP (n-C18:0ACP) => 1-octadecanoyl-sn-glycerol 3-phosphate + acyl carrier protein in the cytoplasm. glycerol-3-phosphate acyltransferase (C18:0) (EC 2.3.1.15), encoded by WP_001877123.1 or (HMPREF1452_RS08855 and HMPREF1452_RS06045).
- 1-octadecanoyl-sn-glycerol 3-phosphate + Octadecanoyl-ACP (n-C18:0ACP) => acyl carrier protein + 1,2-dioctadecanoyl-sn-glycerol 3-phosphate in the cytoplasm. 1-octadecanoyl-sn-glycerol 3-phosphate O-acyltransferase (n-C18:0) (EC 2.3.1.51), encoded by HMPREF1452_RS09060.
- Glycerol 3-phosphate + cis-octadec-11-enoyl-[acyl-carrier protein] (n-C18:1) => 1-octadec-11-enoyl-sn-glycerol 3-phosphate + acyl carrier protein in the cytoplasm. glycerol-3-phosphate acyltransferase (C18:1) (EC 2.3.1.15), encoded by WP_001877123.1 or (HMPREF1452_RS08855 and HMPREF1452_RS06045).
- 1-octadec-11-enoyl-sn-glycerol 3-phosphate + cis-octadec-11-enoyl-[acyl-carrier protein] (n-C18:1) => acyl carrier protein + 1,2-dioctadec-11-enoyl-sn-glycerol 3-phosphate in the cytoplasm. 1-octadec-7-enoyl-sn-glycerol 3-phosphate O-acyltransferase (n-C18:1) (EC 2.3.1.51), encoded by HMPREF1452_RS09060.
- Glycerol 3-phosphate + NAD+ <=> Dihydroxyacetone phosphate + H+ + NADH in the cytoplasm. Glycerol-3-Phosphate Dehydrogenase (NAD) (EC 1.1.1.94), encoded by HMPREF1452_RS03100 or HMPREF1452_RS03100.
- Glycerol 3-phosphate + NADP+ => Dihydroxyacetone phosphate + H+ + NADPH in the cytoplasm. glycerol-3-phosphate dehydrogenase (NADP) (EC 1.1.1.94), encoded by HMPREF1452_RS03100 or HMPREF1452_RS03100.
- cholesterol + Phosphatidylcholine => lysophosphatidylcholine + cholesterol ester in the cytoplasm. Phosphatidylcholine:Sterol O-Acyltransferase (EC 2.3.1.43), encoded by HMPREF1452_RS05135.
- 2-Acyl-Sn-Glycero-3-Phosphocholine <=> lysophosphatidylcholine in the cytoplasm. Lysolecithin 2,3-acylmutase, encoded by HMPREF1452_RS04810 or WP_001938128.1 or HMPREF1452_RS06595.
- 1,2-Dianteisoheptadecanoyl-sn-glycerol + ATP => ADP + H+ + 1,2-dianteisoheptadecanoyl-sn-glycerol 3-phosphate (14-methyl-hexadecanoyl, anteiso-C17) in the cytoplasm. anteisoheptadecanoyl-Diacylglycerol kinase (EC 2.7.1.107), encoded by WP_001953714.1 or HMPREF1452_RS09310.
- 1,2-Dianteisopentadecanoyl-sn-glycerol + ATP => ADP + H+ + 1,2-dianteisopentadecanoyl-sn-glycerol 3-phosphate (12-methyl-tetradecanoyl, anteiso-C15) in the cytoplasm. anteisopentadecanoyl-Diacylglycerol kinase (EC 2.7.1.107), encoded by HMPREF1452_RS09310 or WP_001953714.1.
- 1,2-Diisoheptadecanoyl-sn-glycerol + ATP => ADP + H+ + 1,2-diisoheptadecanoyl-sn-glycerol 3-phosphate (15-methyl-hexadecanoyl, iso-C17) in the cytoplasm. isoheptadecanoyl-Diacylglycerol kinase (EC 2.7.1.107), encoded by WP_001953714.1 or HMPREF1452_RS09310.
- 1,2-Diisohexadecanoyl-sn-glycerol + ATP => ADP + H+ + 1,2-diisohexadecanoyl-sn-glycerol 3-phosphate (14-methyl-pentadecanoyl, iso-C16) in the cytoplasm. isohexadecanoyl-Diacylglycerol kinase (EC 2.7.1.107), encoded by HMPREF1452_RS09310 or WP_001953714.1.
- 1,2-Diisopentadecanoyl-sn-glycerol + ATP => ADP + H+ + 1,2-diisopentadecanoyl-sn-glycerol 3-phosphate (13-methyl-tetradecanoyl, iso-C15) in the cytoplasm. isopentadecanoyl-Diacylglycerol kinase (EC 2.7.1.107), encoded by WP_001953714.1 or HMPREF1452_RS09310.
- 1,2-Diisotetradecanoyl-sn-glycerol + ATP => ADP + H+ + 1,2-diisotetradecanoyl-sn-glycerol 3-phosphate (12-methyl-tridecanoyl, iso-C14) in the cytoplasm. isotetradecanoyl-Diacylglycerol kinase (EC 2.7.1.107), encoded by WP_001953714.1 or HMPREF1452_RS09310.
- N-methylethanolaminium phosphate(1-) + CTP + H+ <=> CDP-N-methylethanolamine + Diphosphate in the cytoplasm. CTP:N-methylethanolamine-phosphate cytidylyltransferase, encoded by HMPREF1452_RS07465.
- CTP + O-phosphonatoethanaminium(1-) + H+ => CDP-ethanolamine(1-) + Diphosphate in the cytoplasm. Phosphoethanolamine Cytidyltransferase (EC 2.7.7.14), encoded by HMPREF1452_RS06890.
- 1-alkyl 2-acylglycerol + CDP-ethanolamine(1-) + H+ => 1-alkyl 2-acylglycerol 3-phosphoethanolamine + CMP + H2O in the cytoplasm. Alkyl Acylglycerol Phosphoethanolamine Transferase, encoded by HMPREF1452_RS02935 or WP_001953622.1.

Genes: HMPREF1452_RS04890, WP_001199008.1, HMPREF1452_RS09060, HMPREF1452_RS02935, WP_001953622.1, WP_001953563.1, HMPREF1452_RS09550, HMPREF1452_RS10015, HMPREF1452_RS09705, HMPREF1452_RS04095, HMPREF1452_RS09310, WP_001953714.1, HMPREF1452_RS08925, WP_001936470.1, HMPREF1452_RS06890, WP_001877123.1, HMPREF1452_RS08855, HMPREF1452_RS06045, HMPREF1452_RS03100, HMPREF1452_RS05135, HMPREF1452_RS04810, WP_001938128.1, HMPREF1452_RS06595, HMPREF1452_RS07465, HMPREF1452_RS08170, WP_001938706.1, WP_000866197.1, HMPREF1452_RS0102180, WP_001953544.1, WP_001122212.1, HMPREF1452_RS07210

Subsystem: Glycerophospholipid metabolism